# 1-Acyl-sn-glycero-3-phosphoglycerol (N-C18:0) metabolism (SMP0685162)

Organism: Acidaminococcus fermentans
Category: Metabolite Pathway / Metabolic
Propagated by homology from SMP0653507

## Summary
The metabolism of 1-Acyl-sn-glycero-3-phosphoethanolamine compounds represents a tightly coordinated sequence of biosynthetic and degradative processes that connect lipid metabolism with central carbon pathways such as glycolysis. The pathway typically begins with the formation of glycerol 3-phosphate, generated through the NADPH-dependent reduction of dihydroxyacetone phosphate (DHAP) by glycerol-3-phosphate dehydrogenase, linking the lipid pathway to glycolytic intermediates. This glycerol 3-phosphate then serves as a foundational scaffold for phospholipid biosynthesis. In the first acylation step, glycerol-3-phosphate acyltransferase transfers an acyl group from a corresponding acyl-CoA (such as lauroyl-, myristoyl-, or palmitoyl-CoA) to the sn-1 position, producing a lysophosphatidic acid (LysoPA) species. A second acyl chain, typically unsaturated, is added at the sn-2 position by 1-acylglycerol-3-phosphate O-acyltransferase, forming a fully acylated phosphatidic acid (PA). This PA is then activated by CDP-diglyceride synthetase using cytidine triphosphate (CTP) to yield CDP-diacylglycerol (CDP-DG), a key intermediate in the biosynthesis of phospholipids. Through the action of phosphatidylserine synthase, L-serine is incorporated to form phosphatidylserine (PS), which is subsequently decarboxylated by phosphatidylserine decarboxylase to produce phosphatidylethanolamine (PE). This PE can then undergo N-acylation of its ethanolamine headgroup, catalyzed by phospholipase A1, which transfers an additional acyl group (often saturated) from an acyl-CoA to form 1-Acyl-sn-glycero-3-phosphoethanolamine (N-acyl-PE). At this point, the N-acyl-PE molecule may function as a membrane-associated signaling or structural lipid. However, it can also be routed back into central metabolism. Glycerophosphoryl diester phosphodiesterase hydrolyzes the compound to yield 1-acyl-sn-glycerol 3-phosphate, ethanolamine, and a proton. The liberated ethanolamine is further catabolized by ethanolamine ammonia-lyase, which converts it into acetaldehyde and ammonia. Acetaldehyde is then oxidized by acetaldehyde dehydrogenase in the presence of NAD⁺ and Coenzyme A to form acetyl-CoA, a core metabolic intermediate that feeds directly into the TCA cycle or glycolysis via the acetyl-CoA.